One subsystem of . (ModelSEED/MicrobiomeNotebooks), a genome-scale metabolic model of Collinsella stercoris DSM 13279: 3 reactions and 6 genes.
The model file names no subsystems; reactions are grouped by the subsystem or pathway that their identifiers have in BiGG, VMH, KEGG or MetaCyc, so a group may be only a fragment of its pathway.

1. glycerol:NAD+ 2-oxidoreductase, EC 1.1.1.6
   NAD + Glycerol <=> NADH + H+ + Glycerone  (cytosol)
   Genes: NCAOKI_09750

2. ATP:glycerol 3-phosphotransferase, EC 2.7.1.30
   ATP + Glycerol => ADP + H+ + Glycerol-3-phosphate  (cytosol)
   Genes: NCAOKI_03060 or NCAOKI_04940

3. Glycerol:NAD+ oxidoreductase, EC 1.1.1.-, 1.1.1.1, 1.1.1.21
   NAD + Glycerol <=> NADH + H+ + D-Glyceraldehyde  (cytosol)
   Genes: NCAOKI_06310 or NCAOKI_06335 or NCAOKI_09015

Genes: NCAOKI_09750, NCAOKI_03060, NCAOKI_04940, NCAOKI_06310, NCAOKI_06335, NCAOKI_09015

Subsystem: Glycerolipid metabolism